Pathway: Biosynthesis of nucleotide sugars - Caballeronia sp. SBC2
KEGG pathway caba01250
Organism: Caballeronia sp. SBC2 (Prokaryotes > Bacteria > Betaproteobacteria > Caballeronia)
The steps and any description are KEGG's general ones. This genome's genes are matched to them by orthology.
Class: Pathway map

UDP-MurNAc biosynthesis, Fru-6P => UDP-MurNAc (module M00995, complete in this genome)
(1) D-Fructose 6-phosphate => D-Glucosamine 6-phosphate. L-Glutamine + D-Fructose 6-phosphate <=> L-Glutamate + D-Glucosamine 6-phosphate (R00768, EC 2.6.1.16). Catalysed by glutamine---fructose-6-phosphate transaminase (isomerizing): glmS_1 (SBC2_03000), glmS_2 (SBC2_34190), glmS_3 (SBC2_38920).
(2) D-Glucosamine 6-phosphate => alpha-D-Glucosamine 1-phosphate. alpha-D-Glucosamine 1-phosphate <=> D-Glucosamine 6-phosphate (R02060, EC 5.4.2.10). Catalysed by phosphoglucosamine mutase: glmM (SBC2_25410).
(3) alpha-D-Glucosamine 1-phosphate => N-Acetyl-alpha-D-glucosamine 1-phosphate. Acetyl-CoA + alpha-D-Glucosamine 1-phosphate <=> CoA + N-Acetyl-alpha-D-glucosamine 1-phosphate (R05332, EC 2.3.1.157). Catalysed by bifunctional UDP-N-acetylglucosamine pyrophosphorylase / glucosamine-1-phosphate N-acetyltransferase: glmU_2 (SBC2_34200).
(4) N-Acetyl-alpha-D-glucosamine 1-phosphate => UDP-N-acetyl-alpha-D-glucosamine. UTP + N-Acetyl-alpha-D-glucosamine 1-phosphate <=> Diphosphate + UDP-N-acetyl-alpha-D-glucosamine (R00416, EC 2.7.7.23). Catalysed by bifunctional UDP-N-acetylglucosamine pyrophosphorylase / glucosamine-1-phosphate N-acetyltransferase: glmU_2.
(5) UDP-N-acetyl-alpha-D-glucosamine => UDP-N-acetyl-3-(1-carboxyvinyl)-D-glucosamine. Phosphoenolpyruvate + UDP-N-acetyl-alpha-D-glucosamine <=> UDP-N-acetyl-3-(1-carboxyvinyl)-D-glucosamine + Orthophosphate (R00660, EC 2.5.1.7). Catalysed by UDP-N-acetylglucosamine 1-carboxyvinyltransferase: murA_1 (SBC2_32070), murA_2 (SBC2_37920).
(6) UDP-N-acetyl-3-(1-carboxyvinyl)-D-glucosamine => UDP-N-acetylmuramate. UDP-N-acetylmuramate + NAD+ <=> UDP-N-acetyl-3-(1-carboxyvinyl)-D-glucosamine + NADH + H+ (R03191, EC 1.3.1.98). Catalysed by UDP-N-acetylmuramate dehydrogenase: murB (SBC2_29630). Alternatively: UDP-N-acetylmuramate + NADP+ <=> UDP-N-acetyl-3-(1-carboxyvinyl)-D-glucosamine + NADPH + H+ (R03192, EC 1.3.1.98). Catalysed by UDP-N-acetylmuramate dehydrogenase: murB.

ADP-LDmanHep biosynthesis, sedoheptulose-7P => ADP-LDmanHep (module M00064, complete in this genome)
(1) Sedoheptulose 7-phosphate <=> D-glycero-beta-D-manno-Heptose 7-phosphate (R05645, EC 5.3.1.28). Catalysed by D-sedoheptulose 7-phosphate isomerase: gmhA_1 (SBC2_01320), gmhA_2 (SBC2_18120).
(2) D-glycero-beta-D-manno-Heptose 7-phosphate => D-glycero-beta-D-manno-Heptose 1,7-bisphosphate. ATP + D-glycero-beta-D-manno-Heptose 7-phosphate <=> ADP + D-glycero-beta-D-manno-Heptose 1,7-bisphosphate (R05646, EC 2.7.1.167). Catalysed by D-glycero-beta-D-manno-heptose-7-phosphate kinase: rfaE (SBC2_26780).
(3) D-glycero-beta-D-manno-Heptose 1,7-bisphosphate => D-glycero-beta-D-manno-Heptose 1-phosphate. D-glycero-beta-D-manno-Heptose 1,7-bisphosphate + H2O <=> D-glycero-beta-D-manno-Heptose 1-phosphate + Orthophosphate (R05647, EC 3.1.3.82). Catalysed by D-glycero-D-manno-heptose 1,7-bisphosphate phosphatase: SBC2_05550.
(4) D-glycero-beta-D-manno-Heptose 1-phosphate => ADP-D-glycero-beta-D-manno-heptose. ATP + D-glycero-beta-D-manno-Heptose 1-phosphate <=> Diphosphate + ADP-D-glycero-beta-D-manno-heptose (R05644, EC 2.7.7.70). Catalysed by D-glycero-beta-D-manno-heptose 1-phosphate adenylyltransferase: SBC2_02410.
(5) ADP-D-glycero-beta-D-manno-heptose <=> ADP-L-glycero-beta-D-manno-heptose (R05176, EC 5.1.3.20). Catalysed by ADP-L-glycero-D-manno-heptose 6-epimerase: hldD (SBC2_26770).

GDP-D-Rha4N biosynthesis, Fru-6P => GDP-D-Rha4N (module M01006, complete in this genome)
(1) D-Fructose 6-phosphate <=> D-Mannose 6-phosphate. D-Mannose 6-phosphate <=> D-Fructose 6-phosphate (R00772, EC 5.3.1.8). Catalysed by mannose-1-phosphate guanylyltransferase / mannose-6-phosphate isomerase: algA_1 (SBC2_21380), algA_2 (SBC2_28180), algA_3 (SBC2_28480), algA_4 (SBC2_28780).
(2) D-Mannose 6-phosphate <=> D-Mannose 1-phosphate (R01818, EC 5.4.2.8). Catalysed by phosphomannomutase / phosphoglucomutase: algC (SBC2_27900).
(3) D-Mannose 1-phosphate => GDP-mannose. GTP + D-Mannose 1-phosphate <=> Diphosphate + GDP-mannose (R00885, EC 2.7.7.13). Catalysed by mannose-1-phosphate guanylyltransferase / mannose-6-phosphate isomerase: algA_1, algA_2, algA_3, algA_4.
(4) GDP-mannose => GDP-4-dehydro-6-deoxy-D-mannose. GDP-mannose <=> GDP-4-dehydro-6-deoxy-D-mannose + H2O (R00888, EC 4.2.1.47). Catalysed by GDPmannose 4,6-dehydratase: gmd_1 (SBC2_28140), gmd_2 (SBC2_29070).
(5) GDP-4-dehydro-6-deoxy-D-mannose => GDP-4-amino-4,6-dideoxy-alpha-D-mannose. GDP-4-amino-4,6-dideoxy-alpha-D-mannose + 2-Oxoglutarate <=> GDP-4-dehydro-6-deoxy-D-mannose + L-Glutamate (R10460, EC 2.6.1.102). Catalysed by perosamine synthetase: per (SBC2_28980).

CMP-KDO biosynthesis, ribulose-5P => CMP-KDO (module M00063, complete in this genome)
(1) D-Ribulose 5-phosphate => D-Arabinose 5-phosphate. D-Arabinose 5-phosphate <=> D-Ribulose 5-phosphate (R01530, EC 5.3.1.13). Catalysed by arabinose-5-phosphate isomerase: kdsD (SBC2_03410).
(2) D-Arabinose 5-phosphate => 3-Deoxy-D-manno-octulosonate 8-phosphate. 3-Deoxy-D-manno-octulosonate 8-phosphate + Orthophosphate <=> Phosphoenolpyruvate + D-Arabinose 5-phosphate + H2O (R03254, EC 2.5.1.55). Catalysed by 2-dehydro-3-deoxyphosphooctonate aldolase (KDO 8-P synthase): kdsA (SBC2_13480).
(3) 3-Deoxy-D-manno-octulosonate 8-phosphate => 3-Deoxy-D-manno-octulosonate. 3-Deoxy-D-manno-octulosonate 8-phosphate + H2O <=> 3-Deoxy-D-manno-octulosonate + Orthophosphate (R03350, EC 3.1.3.45). Catalysed by 3-deoxy-D-manno-octulosonate 8-phosphate phosphatase (KDO 8-P phosphatase): kdsC (SBC2_03400).
(4) 3-Deoxy-D-manno-octulosonate => CMP-3-deoxy-D-manno-octulosonate. CTP + 3-Deoxy-D-manno-octulosonate <=> Diphosphate + CMP-3-deoxy-D-manno-octulosonate (R03351, EC 2.7.7.38). Catalysed by 3-deoxy-manno-octulosonate cytidylyltransferase (CMP-KDO synthetase): kdsB (SBC2_29540).

UDP-Glc biosynthesis, Glc => UDP-Glc (module M00549, complete in this genome)
(1) alpha-D-Glucose => alpha-D-Glucose 6-phosphate. ATP + alpha-D-Glucose <=> ADP + alpha-D-Glucose 6-phosphate (R01786, EC 2.7.1.2). Catalysed by glucokinase: glk (SBC2_11180). Alternatively: Polyphosphate + alpha-D-Glucose <=> Polyphosphate + alpha-D-Glucose 6-phosphate (R02189, EC 2.7.1.63). Catalysed by polyphosphate glucokinase: ppgK (SBC2_65340).
(2) alpha-D-Glucose 6-phosphate => D-Glucose 1-phosphate. D-Glucose 1-phosphate <=> alpha-D-Glucose 6-phosphate (R00959, EC 5.4.2.2). Catalysed by phosphomannomutase / phosphoglucomutase: algC.
(3) D-Glucose 1-phosphate => UDP-glucose. UTP + D-Glucose 1-phosphate <=> Diphosphate + UDP-glucose (R00289, EC 2.7.7.9). Catalysed by UTP--glucose-1-phosphate uridylyltransferase: gtaB_1 (SBC2_24920), gtaB_2 (SBC2_28230), gtaB_3 (SBC2_28260).

dTDP-L-Rha biosynthesis, Glc-1P => dTDP-L-Rha (module M00793, complete in this genome)
(1) D-Glucose 1-phosphate => dTDP-glucose. dTTP + D-Glucose 1-phosphate <=> Diphosphate + dTDP-glucose (R02328, EC 2.7.7.24). Catalysed by glucose-1-phosphate thymidylyltransferase: rfbA (SBC2_29110).
(2) dTDP-glucose => dTDP-4-oxo-6-deoxy-D-glucose. dTDP-glucose <=> dTDP-4-oxo-6-deoxy-D-glucose + H2O (R06513, EC 4.2.1.46). Catalysed by dTDP-glucose 4,6-dehydratase: rfbB (SBC2_29120).
(3) dTDP-4-oxo-6-deoxy-D-glucose <=> dTDP-4-dehydro-beta-L-rhamnose (R06514, EC 5.1.3.13). Catalysed by dTDP-4-dehydrorhamnose 3,5-epimerase: rmlC (SBC2_29100).
(4) dTDP-4-dehydro-beta-L-rhamnose => dTDP-L-rhamnose. dTDP-L-rhamnose + NADP+ <=> dTDP-4-dehydro-beta-L-rhamnose + NADPH + H+ (R02777, EC 1.1.1.133). Catalysed by dTDP-4-dehydrorhamnose reductase: rmlD (SBC2_29090).

UDP-L-FucNAc biosynthesis, UDP-GlcNAc => UDP-L-FucNAc (module M00923, complete in this genome)
(1) UDP-N-acetyl-alpha-D-glucosamine => UDP-2-acetamido-2,6-dideoxy-beta-L-arabino-hexos-4-ulose. UDP-N-acetyl-alpha-D-glucosamine <=> UDP-2-acetamido-2,6-dideoxy-beta-L-arabino-hexos-4-ulose + H2O (R09697, EC 4.2.1.115). Catalysed by UDP-N-acetylglucosamine 4,6-dehydratase: capD (SBC2_28940).
(2) UDP-2-acetamido-2,6-dideoxy-beta-L-arabino-hexos-4-ulose <=> UDP-2-acetamido-2,6-dideoxy-beta-L-lyxo-4-hexulose (R12553, EC 1.1.1.367). Catalysed by UDP-2-acetamido-2,6-beta-L-arabino-hexul-4-ose reductase: wbjC (SBC2_28930).
(3) UDP-2-acetamido-2,6-dideoxy-beta-L-lyxo-4-hexulose => UDP-2-acetamido-2,6-dideoxy-beta-L-talose. UDP-2-acetamido-2,6-dideoxy-beta-L-lyxo-4-hexulose + NADPH + H+ <=> UDP-2-acetamido-2,6-dideoxy-beta-L-talose + NADP+ (R12552, EC 1.1.1.367). Catalysed by UDP-2-acetamido-2,6-beta-L-arabino-hexul-4-ose reductase: wbjC.
(4) UDP-2-acetamido-2,6-dideoxy-beta-L-talose <=> UDP-N-acetyl-beta-L-fucosamine (R10676, EC 5.1.3.28). Catalysed by UDP-N-acetyl-L-fucosamine synthase: wbpI (SBC2_28920).

UDP-GalNAcA biosynthesis, UDP-GlcNAc => UDP-GalNAcA (module M01036, complete in this genome)
(1) UDP-N-acetyl-alpha-D-glucosamine => UDP-N-acetyl-2-amino-2-deoxy-D-glucuronate. UDP-N-acetyl-alpha-D-glucosamine + 2 NAD+ + H2O <=> UDP-N-acetyl-2-amino-2-deoxy-D-glucuronate + 2 NADH + 2 H+ (R00421, EC 1.1.1.136). Catalysed by UDP-N-acetyl-D-glucosamine/UDP-N-acetyl-D-galactosamine dehydrogenase: wbpA_1 (SBC2_12290), wbpA_2 (SBC2_28590).
(2) UDP-N-acetyl-2-amino-2-deoxy-D-glucuronate <=> UDP-N-acetyl-D-galactosaminuronic acid (R08706, EC 5.1.3.45). Catalysed by UDP-N-acetylglucosamine/UDP-N-acetyl-alpha-D-glucosaminouronate 4-epimerase: wbgU (SBC2_28700).
(3) From the substrate of step 1: UDP-N-acetyl-alpha-D-glucosamine <=> UDP-N-acetyl-D-galactosamine (R00418, EC 5.1.3.7). Catalysed by UDP-N-acetylglucosamine/UDP-N-acetyl-alpha-D-glucosaminouronate 4-epimerase: wbgU.
(4) UDP-N-acetyl-D-galactosamine => UDP-N-acetyl-D-galactosaminuronic acid. UDP-N-acetyl-D-galactosamine + 2 NAD+ + H2O <=> UDP-N-acetyl-D-galactosaminuronic acid + 2 NADH + 2 H+ (R06894, EC 1.1.1.-). Catalysed by UDP-N-acetyl-D-glucosamine/UDP-N-acetyl-D-galactosamine dehydrogenase: wbpA_1, wbpA_2.

UDP-MurNAc biosynthesis, anhMurNAc => UDP-MurNAc (module M00996, complete in this genome)
(1) 1,6-Anhydro-N-acetyl-beta-muramate => N-Acetylmuramic acid 6-phosphate. ATP + 1,6-Anhydro-N-acetyl-beta-muramate + H2O <=> ADP + N-Acetylmuramic acid 6-phosphate (R12755, EC 2.7.1.170). Catalysed by anhydro-N-acetylmuramic acid kinase: anmK (SBC2_04170).
(2) N-Acetylmuramic acid 6-phosphate => N-Acetylmuramate. N-Acetylmuramic acid 6-phosphate + H2O <=> N-Acetylmuramate + Orthophosphate (R11785, EC 3.1.3.105). Catalysed by N-acetyl-D-muramate 6-phosphate phosphatase: mupP (SBC2_26940).
(3) N-Acetylmuramate => N-Acetylmuramic acid alpha-1-phosphate. N-Acetylmuramate + ATP <=> N-Acetylmuramic acid alpha-1-phosphate + ADP (R11024, EC 2.7.1.221). Catalysed by N-acetylmuramate 1-kinase: amgK (SBC2_05450).
(4) N-Acetylmuramic acid alpha-1-phosphate => UDP-N-acetylmuramate. N-Acetylmuramic acid alpha-1-phosphate + UTP <=> UDP-N-acetylmuramate + Diphosphate (R11025, EC 2.7.7.99). Catalysed by N-acetyl-alpha-D-muramate 1-phosphate uridylyltransferase: murU (SBC2_05440).

GDP-6-deoxy-Tal biosynthesis, GDP-Man => GDP-6-deoxy-Tal (module M01019, complete in this genome)
(1) GDP-mannose => GDP-4-dehydro-6-deoxy-D-mannose. Reaction R00888 (gmd_1, gmd_2), as in step 4 of module M01006.
(2) GDP-4-dehydro-6-deoxy-D-mannose => GDP-6-deoxy-D-talose. GDP-6-deoxy-D-talose + NAD+ <=> GDP-4-dehydro-6-deoxy-D-mannose + NADH + H+ (R03396, EC 1.1.1.135). Catalysed by GDP-6-deoxy-D-talose 4-dehydrogenase: tld (SBC2_28360). Alternatively: GDP-6-deoxy-D-talose + NADP+ <=> GDP-4-dehydro-6-deoxy-D-mannose + NADPH + H+ (R03398, EC 1.1.1.135). Catalysed by GDP-6-deoxy-D-talose 4-dehydrogenase: tld.

CDP-Abe biosynthesis, Glc-1P => CDP-Abe (module M01030, partly present)
(1) D-Glucose 1-phosphate => CDP-glucose. CTP + D-Glucose 1-phosphate <=> Diphosphate + CDP-glucose (R00956, EC 2.7.7.33). Catalysed by glucose-1-phosphate cytidylyltransferase: rfbF (SBC2_28840).
(2) CDP-glucose => CDP-4-dehydro-6-deoxy-D-glucose. CDP-glucose <=> CDP-4-dehydro-6-deoxy-D-glucose + H2O (R02426, EC 4.2.1.45). Catalysed by CDP-glucose 4,6-dehydratase: rfbG (SBC2_28810).
(3) CDP-4-dehydro-6-deoxy-D-glucose => CDP-4-dehydro-3,6-dideoxy-D-glucose. CDP-4-dehydro-3,6-dideoxy-D-glucose + NAD+ + H2O <=> CDP-4-dehydro-6-deoxy-D-glucose + NADH + H+ (R03391, EC 1.17.1.1). Catalysed by CDP-4-dehydro-6-deoxyglucose reductase, E3: ascD_1 (SBC2_07740), ascD_2 (SBC2_81640). Alternatively: CDP-4-dehydro-3,6-dideoxy-D-glucose + NADP+ + H2O <=> CDP-4-dehydro-6-deoxy-D-glucose + NADPH + H+ (R03392, EC 1.17.1.1). Catalysed by CDP-4-dehydro-6-deoxyglucose reductase, E3: ascD_1, ascD_2.
(4) CDP-4-dehydro-3,6-dideoxy-D-glucose => CDP-abequose. Reaction R08711. No gene is listed for this step.

GDP-DDmanHep biosynthesis, sedoheptulose-7P => GDP-DDmanHep (module M01028, partly present)
(1) Sedoheptulose 7-phosphate <=> D-glycero-alpha-D-manno-Heptose 7-phosphate (R09769, EC 5.3.1.28). Catalysed by D-sedoheptulose 7-phosphate isomerase: gmhA_1, gmhA_2.
(2) D-glycero-alpha-D-manno-Heptose 7-phosphate => D-glycero-alpha-D-manno-Heptose 1,7-bisphosphate. Reaction R09770. No gene is listed for this step.
(3) D-glycero-alpha-D-manno-Heptose 1,7-bisphosphate => D-glycero-alpha-D-manno-Heptose 1-phosphate. D-glycero-alpha-D-manno-Heptose 1,7-bisphosphate + H2O <=> D-glycero-alpha-D-manno-Heptose 1-phosphate + Orthophosphate (R09771, EC 3.1.3.83). Catalysed by D-glycero-D-manno-heptose 1,7-bisphosphate phosphatase: SBC2_05550.
(4) D-glycero-alpha-D-manno-Heptose 1-phosphate => GDP-D-glycero-alpha-D-manno-heptose. Reaction R09772. No gene is listed for this step.

Further reactions
* UDP-glucose => UDP-glucuronate. UDP-glucose + H2O + 2 NAD+ <=> UDP-glucuronate + 2 NADH + 2 H+ (R00286, EC 1.1.1.22). Catalysed by UDPglucose 6-dehydrogenase: tuaD (SBC2_26790), rkpK (SBC2_28460).
* GDP-4-dehydro-6-deoxy-D-mannose => GDP-L-fucose. GDP-L-fucose + NADP+ <=> GDP-4-dehydro-6-deoxy-D-mannose + NADPH + H+ (R05692, EC 1.1.1.271). Catalysed by GDP-L-fucose synthase: fcl (SBC2_28130).
* UDP-N-acetyl-alpha-D-glucosamine <=> UDP-N-acetyl-D-mannosamine (R00420, EC 5.1.3.14). Catalysed by UDP-N-acetylglucosamine 2-epimerase (non-hydrolysing): wecB (SBC2_00220).
* UDP-glucose <=> UDP-alpha-D-galactose (R00291, EC 5.1.3.2). Catalysed by UDP-glucose 4-epimerase: lnpD (SBC2_27940).
* D-Glucose 1-phosphate => ADP-glucose. ATP + D-Glucose 1-phosphate <=> Diphosphate + ADP-glucose (R00948, EC 2.7.7.27). Catalysed by glucose-1-phosphate adenylyltransferase: glgC (SBC2_65190).
* alpha-D-Glucose 6-phosphate <=> D-Fructose 6-phosphate (R13199, EC 5.3.1.9). Catalysed by glucose-6-phosphate isomerase: pgi (SBC2_18450).
* N-Acetyl-D-glucosamine => N-Acetyl-alpha-D-glucosamine 1-phosphate. N-Acetyl-D-glucosamine + ATP <=> N-Acetyl-alpha-D-glucosamine 1-phosphate + ADP (R08968, EC 2.7.1.162, 2.7.1.-). Catalysed by N-acetylmuramate 1-kinase: amgK.
* D-Fructose => D-Fructose 6-phosphate. ATP + D-Fructose <=> ADP + D-Fructose 6-phosphate (R00760, EC 2.7.1.4). Catalysed by fructokinase: scrK (SBC2_01530).

Modules complete in this genome
* CMP-KDO biosynthesis, ribulose-5P => CMP-KDO (M00063)
* ADP-LDmanHep biosynthesis, sedoheptulose-7P => ADP-LDmanHep (M00064)
* UDP-Glc biosynthesis, Glc => UDP-Glc (M00549)
* dTDP-L-Rha biosynthesis, Glc-1P => dTDP-L-Rha (M00793)
* UDP-L-FucNAc biosynthesis, UDP-GlcNAc => UDP-L-FucNAc (M00923)
* UDP-GlcNAc biosynthesis, prokaryotes, Fru-6P => UDP-GlcNAc (M00909)
* UDP-MurNAc biosynthesis, Fru-6P => UDP-MurNAc (M00995)
* GDP-L-Fuc biosynthesis, GDP-Man => GDP-L-Fuc (M01016)
* UDP-GalNAcA biosynthesis, UDP-GlcNAc => UDP-GalNAcA (M01036)
* GDP-D-Rha4N biosynthesis, Fru-6P => GDP-D-Rha4N (M01006)
* UDP-MurNAc biosynthesis, anhMurNAc => UDP-MurNAc (M00996)
* GDP-Man biosynthesis, Fru-6P => GDP-Man (M01000)
* GDP-6-deoxy-Tal biosynthesis, GDP-Man => GDP-6-deoxy-Tal (M01019)
